Glycine, serine and threonine metabolism in an organism or community that the file does not name
Subsystem of iDT1278_n (alexander-alleman/Azotobactervinelandii_metabolicmodel), a genome-scale metabolic model of an organism or community that the file does not name. It holds 4 reactions and 11 genes.
The model file names no subsystems; reactions are grouped by the subsystem or pathway that their identifiers have in BiGG, VMH, KEGG or MetaCyc, so a group may be only a fragment of its pathway.

1. Betaine-aldehyde dehydrogenase, EC 1.2.1.8
   NAD+ + H2O + Betaine aldehyde → 2 H+ + Glycine betaine + NADH  (cytosol)
   Genes: Avin_08730 or Avin_18440

2. Glycine-cleavage complex, EC 1.4.4.2
   H+ + Glycine + Lipoylprotein → CO2 + S Aminomethyldihydrolipoylprotein  (cytosol)
   Genes: Avin_47260 and Avin_47270 and Avin_26020

3. Dihydrolipoamide dehydrogenase
   NAD+ + Dihydrolipoyl carrier protein LarG → H+ + NADH + Lipoyl carrier protein LarG  (cytosol)
   Genes: Avin_29750

4. 2-Oxobutanoate dehydrogenase, cytosolic
   NAD+ + 2-Oxobutanoate + CoA → Propanoyl-CoA + NADH + CO2  (cytosol)
   Genes: Avin_10770 and Avin_10780 and Avin_10790 and Avin_36580 and Avin_29770 and Avin_29750